Transport in Homo sapiens (part 12 of 100)
Subsystem of EC_HMR (SysBioChalmers/EnzymeConstrained_humanModels), a genome-scale metabolic model of Homo sapiens. It holds 22879 reactions.
The model file names no subsystems; reactions are grouped by the subsystem or pathway that their identifiers have in BiGG, VMH, KEGG or MetaCyc, so a group may be only a fragment of its pathway.

- pmet_HMR_4214 [cytosol] + 4.53885e-05 prot_P48775 [peroxisome] → L-formylkynurenine [cytosol]. (No2), no gene assigned.
- 4.32003e-06 prot_Q6ZQW0 [peroxisome] + pmet_HMR_4214 [cytosol] → L-formylkynurenine [cytosol]. (No3), no gene assigned.
- 6.31313e-07 prot_Q8N5Z0 [peroxisome] + pmet_HMR_4222 [cytosol] → AKG [cytosol] + kynurenine [cytosol]. (No1), no gene assigned.
- 2.24739e-07 prot_Q6YP21 [peroxisome] + pmet_HMR_4222 [cytosol] → AKG [cytosol] + kynurenine [cytosol]. (No2), no gene assigned.
- 2.31481e-07 prot_Q16773 [peroxisome] + pmet_HMR_4222 [cytosol] → AKG [cytosol] + kynurenine [cytosol]. (No3), no gene assigned.
- 6.31313e-07 prot_Q8N5Z0 [peroxisome] + pmet_HMR_4244 [cytosol] → 4-(2-amino-3-hydroxyphenyl)-2,4-dioxobutanoate [cytosol] + glutamate [cytosol]. (No1), no gene assigned.
- 2.24739e-07 prot_Q6YP21 [peroxisome] + pmet_HMR_4244 [cytosol] → 4-(2-amino-3-hydroxyphenyl)-2,4-dioxobutanoate [cytosol] + glutamate [cytosol]. (No2), no gene assigned.
- 2.31481e-07 prot_Q16773 [peroxisome] + pmet_HMR_4244 [cytosol] → 4-(2-amino-3-hydroxyphenyl)-2,4-dioxobutanoate [cytosol] + glutamate [cytosol]. (No3), no gene assigned.
- 6.31313e-07 prot_Q8N5Z0 [peroxisome] + pmet_HMR_4246 [cytosol] → glutamate [cytosol] + H2O [cytosol] + xanthurenate [cytosol]. (No1), no gene assigned.
- 2.24739e-07 prot_Q6YP21 [peroxisome] + pmet_HMR_4246 [cytosol] → glutamate [cytosol] + H2O [cytosol] + xanthurenate [cytosol]. (No2), no gene assigned.
- 2.31481e-07 prot_Q16773 [peroxisome] + pmet_HMR_4246 [cytosol] → glutamate [cytosol] + H2O [cytosol] + xanthurenate [cytosol]. (No3), no gene assigned.
- tryptophan [cytosol] + 0.000112007 prot_P20711 [peroxisome] → CO2 [cytosol] + tryptamine [cytosol]. (No1), no gene assigned.
- SAM [cytosol] + tryptamine [cytosol] + 3.15657e-06 prot_O95050 [peroxisome] → N-methyltryptamine [cytosol] + SAH [cytosol]. (No1), no gene assigned.
- pmet_HMR_6710 [cytosol] + 3.15657e-06 prot_Q8N6R0 [peroxisome] → harman [cytosol] + SAH [cytosol]. (No1), no gene assigned.
- pmet_HMR_6710 [cytosol] + 3.15657e-06 prot_Q8WVM0 [peroxisome] → harman [cytosol] + SAH [cytosol]. (No2), no gene assigned.
- pmet_HMR_6710 [cytosol] + 3.15657e-06 prot_Q13395 [peroxisome] → harman [cytosol] + SAH [cytosol]. (No3), no gene assigned.
- pmet_HMR_6710 [cytosol] + 3.15657e-06 prot_Q7Z4G4 [peroxisome] → harman [cytosol] + SAH [cytosol]. (No4), no gene assigned.
- pmet_HMR_6710 [cytosol] + 3.15657e-06 prot_Q9BUU2 [peroxisome] → harman [cytosol] + SAH [cytosol]. (No5), no gene assigned.
- pmet_HMR_6710 [cytosol] + 3.15657e-06 prot_Q9UET6 [peroxisome] → harman [cytosol] + SAH [cytosol]. (No6), no gene assigned.
- pmet_HMR_6710 [cytosol] + 3.15657e-06 prot_O43709 [peroxisome] → harman [cytosol] + SAH [cytosol]. (No7), no gene assigned.
- pmet_HMR_6710 [cytosol] + 3.15657e-06 prot_Q96IZ6 [peroxisome] → harman [cytosol] + SAH [cytosol]. (No8), no gene assigned.
- pmet_HMR_6710 [cytosol] + 3.15657e-06 prot_O14744 [peroxisome] → harman [cytosol] + SAH [cytosol]. (No9), no gene assigned.
- pmet_HMR_6710 [cytosol] + 3.15657e-06 prot_Q9H867 [peroxisome] → harman [cytosol] + SAH [cytosol]. (No10), no gene assigned.
- pmet_HMR_6710 [cytosol] + 3.15657e-06 prot_Q5TEU4 [peroxisome] → harman [cytosol] + SAH [cytosol]. (No11), no gene assigned.
- pmet_HMR_6710 [cytosol] + 3.15657e-06 prot_Q8N3J2 [peroxisome] → harman [cytosol] + SAH [cytosol]. (No12), no gene assigned.
- pmet_HMR_6710 [cytosol] + 3.15657e-06 prot_Q8TBK2 [peroxisome] → harman [cytosol] + SAH [cytosol]. (No13), no gene assigned.
- pmet_HMR_6710 [cytosol] + 3.15657e-06 prot_P22087 [peroxisome] → harman [cytosol] + SAH [cytosol]. (No14), no gene assigned.
- pmet_HMR_6710 [cytosol] + 3.15657e-06 prot_Q8IY81 [peroxisome] → harman [cytosol] + SAH [cytosol]. (No15), no gene assigned.
- pmet_HMR_6710 [cytosol] + 3.15657e-06 prot_Q5HYK3 [peroxisome] → harman [cytosol] + SAH [cytosol]. (No16), no gene assigned.
- pmet_HMR_6710 [cytosol] + 3.15657e-06 prot_Q9NR22 [peroxisome] → harman [cytosol] + SAH [cytosol]. (No17), no gene assigned.
- pmet_HMR_6710 [cytosol] + 3.15657e-06 prot_P46087 [peroxisome] → harman [cytosol] + SAH [cytosol]. (No18), no gene assigned.
- pmet_HMR_6710 [cytosol] + 3.15657e-06 prot_Q9Y5R4 [peroxisome] → harman [cytosol] + SAH [cytosol]. (No19), no gene assigned.
- pmet_HMR_6710 [cytosol] + 3.15657e-06 prot_Q96CB9 [peroxisome] → harman [cytosol] + SAH [cytosol]. (No20), no gene assigned.
- pmet_HMR_6710 [cytosol] + 0.0694444 prot_Q9NUP7 [peroxisome] → harman [cytosol] + SAH [cytosol]. (No21), no gene assigned.
- pmet_HMR_6710 [cytosol] + 3.15657e-06 prot_Q9UI43 [peroxisome] → harman [cytosol] + SAH [cytosol]. (No22), no gene assigned.
- pmet_HMR_6710 [cytosol] + 3.15657e-06 prot_Q96AZ1 [peroxisome] → harman [cytosol] + SAH [cytosol]. (No23), no gene assigned.
- pmet_HMR_6710 [cytosol] + 3.15657e-06 prot_Q9H825 [peroxisome] → harman [cytosol] + SAH [cytosol]. (No24), no gene assigned.
- pmet_HMR_6710 [cytosol] + 0.00771605 prot_Q99873 [peroxisome] → harman [cytosol] + SAH [cytosol]. (No25), no gene assigned.
- pmet_HMR_6710 [cytosol] + 3.15657e-06 prot_Q92979 [peroxisome] → harman [cytosol] + SAH [cytosol]. (No26), no gene assigned.
- pmet_HMR_6710 [cytosol] + 0.482133 prot_Q86W50 [peroxisome] → harman [cytosol] + SAH [cytosol]. (No27), no gene assigned.
- pmet_HMR_6710 [cytosol] + 3.15657e-06 prot_Q96P11 [peroxisome] → harman [cytosol] + SAH [cytosol]. (No28), no gene assigned.
- pmet_HMR_6710 [cytosol] + 3.15657e-06 prot_O43159 [peroxisome] → harman [cytosol] + SAH [cytosol]. (No29), no gene assigned.
- pmet_HMR_6710 [cytosol] + 0.0277778 prot_Q9NVM4 [peroxisome] → harman [cytosol] + SAH [cytosol]. (No30), no gene assigned.
- pmet_HMR_6710 [cytosol] + 3.15657e-06 prot_Q96RS0 [peroxisome] → harman [cytosol] + SAH [cytosol]. (No31), no gene assigned.
- pmet_HMR_6710 [cytosol] + 3.15657e-06 prot_Q96BT7 [peroxisome] → harman [cytosol] + SAH [cytosol]. (No32), no gene assigned.
- pmet_HMR_6710 [cytosol] + 3.15657e-06 prot_Q9NRN9 [peroxisome] → harman [cytosol] + SAH [cytosol]. (No33), no gene assigned.
- pmet_HMR_6710 [cytosol] + 3.15657e-06 prot_Q8IXQ9 [peroxisome] → harman [cytosol] + SAH [cytosol]. (No34), no gene assigned.
- pmet_HMR_6710 [cytosol] + 3.15657e-06 prot_Q5VZV1 [peroxisome] → harman [cytosol] + SAH [cytosol]. (No35), no gene assigned.
- pmet_HMR_6710 [cytosol] + 0.00771605 prot_Q86X55 [peroxisome] → harman [cytosol] + SAH [cytosol]. (No36), no gene assigned.
- pmet_HMR_6710 [cytosol] + 0.0455373 prot_Q9NRG4 [peroxisome] → harman [cytosol] + SAH [cytosol]. (No37), no gene assigned.
- pmet_HMR_6710 [cytosol] + 3.15657e-06 prot_Q8WXB1 [peroxisome] → harman [cytosol] + SAH [cytosol]. (No38), no gene assigned.
- pmet_HMR_6710 [cytosol] + 0.00248016 prot_O60344 [peroxisome] → harman [cytosol] + SAH [cytosol]. (No39), no gene assigned.
- pmet_HMR_6710 [cytosol] + 3.15657e-06 prot_Q8TBZ6 [peroxisome] → harman [cytosol] + SAH [cytosol]. (No40), no gene assigned.
- pmet_HMR_6710 [cytosol] + 0.482133 prot_Q9HCE5 [peroxisome] → harman [cytosol] + SAH [cytosol]. (No41), no gene assigned.
- pmet_HMR_6710 [cytosol] + 3.15657e-06 prot_Q7L2J0 [peroxisome] → harman [cytosol] + SAH [cytosol]. (No42), no gene assigned.
- pmet_HMR_6710 [cytosol] + 3.15657e-06 prot_Q8WVE0 [peroxisome] → harman [cytosol] + SAH [cytosol]. (No43), no gene assigned.
- pmet_HMR_6710 [cytosol] + 3.15657e-06 prot_Q9Y5N5 [peroxisome] → harman [cytosol] + SAH [cytosol]. (No44), no gene assigned.
- pmet_HMR_6710 [cytosol] + 0.00771605 prot_P55345 [peroxisome] → harman [cytosol] + SAH [cytosol]. (No45), no gene assigned.
- pmet_HMR_6710 [cytosol] + 3.15657e-06 prot_Q6IPR3 [peroxisome] → harman [cytosol] + SAH [cytosol]. (No46), no gene assigned.
- pmet_HMR_6710 [cytosol] + 3.15657e-06 prot_Q9H5Q4 [peroxisome] → harman [cytosol] + SAH [cytosol]. (No47), no gene assigned.
- pmet_HMR_6710 [cytosol] + 3.15657e-06 prot_Q86XK2 [peroxisome] → harman [cytosol] + SAH [cytosol]. (No48), no gene assigned.
- pmet_HMR_6710 [cytosol] + 3.15657e-06 prot_Q6P1Q9 [peroxisome] → harman [cytosol] + SAH [cytosol]. (No49), no gene assigned.
- pmet_HMR_6710 [cytosol] + 3.15657e-06 prot_Q6PF06 [peroxisome] → harman [cytosol] + SAH [cytosol]. (No50), no gene assigned.
- pmet_HMR_6710 [cytosol] + 3.15657e-06 prot_Q86VU5 [peroxisome] → harman [cytosol] + SAH [cytosol]. (No51), no gene assigned.
- pmet_HMR_6710 [cytosol] + 3.15657e-06 prot_Q9H7H0 [peroxisome] → harman [cytosol] + SAH [cytosol]. (No52), no gene assigned.
- pmet_HMR_6710 [cytosol] + 1.41723e-07 prot_O60294 [peroxisome] → harman [cytosol] + SAH [cytosol]. (No53), no gene assigned.
- pmet_HMR_6710 [cytosol] + 3.15657e-06 prot_A6NJ78 [peroxisome] → harman [cytosol] + SAH [cytosol]. (No54), no gene assigned.
- pmet_HMR_6710 [cytosol] + 3.15657e-06 prot_Q6UX53 [peroxisome] → harman [cytosol] + SAH [cytosol]. (No55), no gene assigned.
- pmet_HMR_6710 [cytosol] + 3.15657e-06 prot_O95568 [peroxisome] → harman [cytosol] + SAH [cytosol]. (No56), no gene assigned.
- pmet_HMR_6710 [cytosol] + 3.15657e-06 prot_Q9HC36 [peroxisome] → harman [cytosol] + SAH [cytosol]. (No57), no gene assigned.
- pmet_HMR_6710 [cytosol] + 3.15657e-06 prot_Q7L0Y3 [peroxisome] → harman [cytosol] + SAH [cytosol]. (No58), no gene assigned.
- pmet_HMR_6710 [cytosol] + 3.15657e-06 prot_Q9H649 [peroxisome] → harman [cytosol] + SAH [cytosol]. (No59), no gene assigned.
- pmet_HMR_6710 [cytosol] + 3.15657e-06 prot_Q8NE18 [peroxisome] → harman [cytosol] + SAH [cytosol]. (No60), no gene assigned.
- pmet_HMR_6710 [cytosol] + 3.15657e-06 prot_Q8IYT2 [peroxisome] → harman [cytosol] + SAH [cytosol]. (No61), no gene assigned.
- pmet_HMR_6710 [cytosol] + 3.15657e-06 prot_Q86XA0 [peroxisome] → harman [cytosol] + SAH [cytosol]. (No62), no gene assigned.
- 0.0455373 prot_Q9H9B1 [peroxisome] + pmet_HMR_6710 [cytosol] → harman [cytosol] + SAH [cytosol]. (No63), no gene assigned.
- 0.0455373 prot_Q9NQR1 [peroxisome] + pmet_HMR_6710 [cytosol] → harman [cytosol] + SAH [cytosol]. (No64), no gene assigned.
- pmet_HMR_6710 [cytosol] + 3.15657e-06 prot_O60678 [peroxisome] → harman [cytosol] + SAH [cytosol]. (No65), no gene assigned.
- pmet_HMR_6710 [cytosol] + 3.15657e-06 prot_Q9H8H3 [peroxisome] → harman [cytosol] + SAH [cytosol]. (No66), no gene assigned.
- pmet_HMR_6710 [cytosol] + 3.15657e-06 prot_Q7Z5W3 [peroxisome] → harman [cytosol] + SAH [cytosol]. (No67), no gene assigned.
- pmet_HMR_6710 [cytosol] + 3.15657e-06 prot_A6NHQ2 [peroxisome] → harman [cytosol] + SAH [cytosol]. (No68), no gene assigned.
- pmet_HMR_6710 [cytosol] + 0.00771605 prot_Q96LA8 [peroxisome] → harman [cytosol] + SAH [cytosol]. (No69), no gene assigned.
- pmet_HMR_6710 [cytosol] + 3.15657e-06 prot_Q5JPI9 [peroxisome] → harman [cytosol] + SAH [cytosol]. (No70), no gene assigned.
- 0.0455373 prot_Q96KQ7 [peroxisome] + pmet_HMR_6710 [cytosol] → harman [cytosol] + SAH [cytosol]. (No71), no gene assigned.
- pmet_HMR_6710 [cytosol] + 3.15657e-06 prot_Q9UIC8 [peroxisome] → harman [cytosol] + SAH [cytosol]. (No72), no gene assigned.
- pmet_HMR_6710 [cytosol] + 3.15657e-06 prot_Q8TCB7 [peroxisome] → harman [cytosol] + SAH [cytosol]. (No73), no gene assigned.
- pmet_HMR_6710 [cytosol] + 3.15657e-06 prot_A8MUP2 [peroxisome] → harman [cytosol] + SAH [cytosol]. (No74), no gene assigned.
- pmet_HMR_6710 [cytosol] + 3.15657e-06 prot_Q8TEA1 [peroxisome] → harman [cytosol] + SAH [cytosol]. (No75), no gene assigned.
- pmet_HMR_6710 [cytosol] + 3.15657e-06 prot_Q9P272 [peroxisome] → harman [cytosol] + SAH [cytosol]. (No76), no gene assigned.
- 8.44823e-09 prot_P19801 [peroxisome] + pmet_HMR_6713 [cytosol] → H2O2 [cytosol] + indole-3-acetaldehyde [cytosol] + NH3 [cytosol]. (No1), no gene assigned.
- 1.49343e-05 prot_P27338 [peroxisome] + pmet_HMR_6713 [cytosol] → H2O2 [cytosol] + indole-3-acetaldehyde [cytosol] + NH3 [cytosol]. (No2), no gene assigned.
- 1.49343e-05 prot_P21397 [peroxisome] + pmet_HMR_6713 [cytosol] → H2O2 [cytosol] + indole-3-acetaldehyde [cytosol] + NH3 [cytosol]. (No3), no gene assigned.
- 4.11523e-06 prot_P51648 [peroxisome] + pmet_HMR_6714 [cytosol] → H+ [cytosol] + indoleacetate [cytosol] + NADH [cytosol]. (No1), no gene assigned.
- 4.11523e-06 prot_P05091 [peroxisome] + pmet_HMR_6714 [cytosol] → H+ [cytosol] + indoleacetate [cytosol] + NADH [cytosol]. (No2), no gene assigned.
- 4.11523e-06 prot_P30837 [peroxisome] + pmet_HMR_6714 [cytosol] → H+ [cytosol] + indoleacetate [cytosol] + NADH [cytosol]. (No3), no gene assigned.
- 3.6075e-05 prot_P49189 [peroxisome] + pmet_HMR_6714 [cytosol] → H+ [cytosol] + indoleacetate [cytosol] + NADH [cytosol]. (No4), no gene assigned.
- 0.0036075 prot_P49419 [peroxisome] + pmet_HMR_6714 [cytosol] → H+ [cytosol] + indoleacetate [cytosol] + NADH [cytosol]. (No5), no gene assigned.
- pmet_HMR_6715 [cytosol] + 0.000280584 prot_P21964 [peroxisome] → methyl-indole-3-acetate [cytosol] + SAH [cytosol]. (No1), no gene assigned.
- pmet_HMR_6715 [cytosol] + 0.000280584 prot_Q8WZ04 [peroxisome] → methyl-indole-3-acetate [cytosol] + SAH [cytosol]. (No2), no gene assigned.
- 2.31481e-05 prot_P14902 [peroxisome] + pmet_HMR_6716 [cytosol] → 5-hydroxy-N-formylkynurenine [cytosol]. (No1), no gene assigned.
- 5-hydroxy-N-formylkynurenine [cytosol] + H2O [cytosol] + 0.000231481 prot_Q63HM1 [peroxisome] → 5-hydroxykynurenine [cytosol] + formate [cytosol]. (No1), no gene assigned.
- 5-hydroxykynurenine [cytosol] + 0.000112007 prot_P20711 [peroxisome] → 5-hydroxykynurenamine [cytosol] + CO2 [cytosol]. (No1), no gene assigned.
- 4.32003e-06 prot_Q6ZQW0 [peroxisome] + pmet_HMR_6716 [cytosol] → 5-hydroxy-N-formylkynurenine [cytosol]. (No2), no gene assigned.
- 1.49343e-05 prot_P27338 [peroxisome] + pmet_HMR_6719 [cytosol] → 4,6-dihydroxyquinoline [cytosol] + H2O2 [cytosol] + NH3 [cytosol]. (No1), no gene assigned.
- 1.49343e-05 prot_P21397 [peroxisome] + pmet_HMR_6719 [cytosol] → 4,6-dihydroxyquinoline [cytosol] + H2O2 [cytosol] + NH3 [cytosol]. (No2), no gene assigned.
- pmet_HMR_6723 [cytosol] + 2.89352e-08 prot_P10620 [peroxisome] → glutathionyl-3-hydroxykynurenine glucoside [cytosol] + H2O [cytosol]. (No1), no gene assigned.
- pmet_HMR_6723 [cytosol] + 0.000479837 prot_Q9H4Y5 [peroxisome] → glutathionyl-3-hydroxykynurenine glucoside [cytosol] + H2O [cytosol]. (No2), no gene assigned.
- pmet_HMR_6723 [cytosol] + 2.89352e-08 prot_P09211 [peroxisome] → glutathionyl-3-hydroxykynurenine glucoside [cytosol] + H2O [cytosol]. (No3), no gene assigned.
- pmet_HMR_6723 [cytosol] + 2.89352e-08 prot_Q99735 [peroxisome] → glutathionyl-3-hydroxykynurenine glucoside [cytosol] + H2O [cytosol]. (No4), no gene assigned.
- pmet_HMR_6723 [cytosol] + 2.89352e-08 prot_P0CG30 [peroxisome] → glutathionyl-3-hydroxykynurenine glucoside [cytosol] + H2O [cytosol]. (No5), no gene assigned.
- pmet_HMR_6723 [cytosol] + 2.89352e-08 prot_O43708 [peroxisome] → glutathionyl-3-hydroxykynurenine glucoside [cytosol] + H2O [cytosol]. (No6), no gene assigned.
- pmet_HMR_6723 [cytosol] + 2.89352e-08 prot_P09488 [peroxisome] → glutathionyl-3-hydroxykynurenine glucoside [cytosol] + H2O [cytosol]. (No7), no gene assigned.
- pmet_HMR_6723 [cytosol] + 2.89352e-08 prot_P46439 [peroxisome] → glutathionyl-3-hydroxykynurenine glucoside [cytosol] + H2O [cytosol]. (No8), no gene assigned.
- pmet_HMR_6723 [cytosol] + 2.89352e-08 prot_P21266 [peroxisome] → glutathionyl-3-hydroxykynurenine glucoside [cytosol] + H2O [cytosol]. (No9), no gene assigned.
- pmet_HMR_6723 [cytosol] + 2.89352e-08 prot_O14880 [peroxisome] → glutathionyl-3-hydroxykynurenine glucoside [cytosol] + H2O [cytosol]. (No10), no gene assigned.
- pmet_HMR_6723 [cytosol] + 0.000479837 prot_P78417 [peroxisome] → glutathionyl-3-hydroxykynurenine glucoside [cytosol] + H2O [cytosol]. (No11), no gene assigned.
- pmet_HMR_6723 [cytosol] + 2.89352e-08 prot_O60760 [peroxisome] → glutathionyl-3-hydroxykynurenine glucoside [cytosol] + H2O [cytosol]. (No12), no gene assigned.
- pmet_HMR_6723 [cytosol] + 2.89352e-08 prot_Q03013 [peroxisome] → glutathionyl-3-hydroxykynurenine glucoside [cytosol] + H2O [cytosol]. (No13), no gene assigned.
- pmet_HMR_6723 [cytosol] + 2.89352e-08 prot_O15217 [peroxisome] → glutathionyl-3-hydroxykynurenine glucoside [cytosol] + H2O [cytosol]. (No14), no gene assigned.
- pmet_HMR_6723 [cytosol] + 2.89352e-08 prot_Q16772 [peroxisome] → glutathionyl-3-hydroxykynurenine glucoside [cytosol] + H2O [cytosol]. (No15), no gene assigned.
- pmet_HMR_6723 [cytosol] + 2.89352e-08 prot_Q7RTV2 [peroxisome] → glutathionyl-3-hydroxykynurenine glucoside [cytosol] + H2O [cytosol]. (No16), no gene assigned.
- pmet_HMR_6723 [cytosol] + 2.89352e-08 prot_Q9Y2Q3 [peroxisome] → glutathionyl-3-hydroxykynurenine glucoside [cytosol] + H2O [cytosol]. (No17), no gene assigned.
- pmet_HMR_6723 [cytosol] + 2.89352e-08 prot_P28161 [peroxisome] → glutathionyl-3-hydroxykynurenine glucoside [cytosol] + H2O [cytosol]. (No18), no gene assigned.
- pmet_HMR_6723 [cytosol] + 2.89352e-08 prot_P08263 [peroxisome] → glutathionyl-3-hydroxykynurenine glucoside [cytosol] + H2O [cytosol]. (No19), no gene assigned.
- pmet_HMR_6723 [cytosol] + 2.89352e-08 prot_P09210 [peroxisome] → glutathionyl-3-hydroxykynurenine glucoside [cytosol] + H2O [cytosol]. (No20), no gene assigned.
- 1.887e-05 prot_P17174 [peroxisome] + pmet_HMR_6725 [cytosol] → glutamate [cytosol] + phenylpyruvate [cytosol]. (No1), no gene assigned.
- O2 [cytosol] + phenylpyruvate [cytosol] + 0.000126263 prot_P32754 [peroxisome] → 2-hydroxyphenylacetate [cytosol] + CO2 [cytosol]. (No1), no gene assigned.
- phenylpyruvate [cytosol] + 5.68053e-08 prot_P03971 [peroxisome] → 2-hydroxy-3-phenylpropenoate [cytosol]. (No1), no gene assigned.
- 6.31313e-07 prot_P00505 [peroxisome] + pmet_HMR_6725 [cytosol] → glutamate [cytosol] + phenylpyruvate [cytosol]. (No2), no gene assigned.
- 3.34672e-06 prot_P17735 [peroxisome] + pmet_HMR_6725 [cytosol] → glutamate [cytosol] + phenylpyruvate [cytosol]. (No3), no gene assigned.
- 0.000280584 prot_P21964 [peroxisome] + pmet_HMR_6730 [cytosol] → 3-O-methyldopa [cytosol] + SAH [cytosol]. (No1), no gene assigned.
- 0.000280584 prot_Q8WZ04 [peroxisome] + pmet_HMR_6730 [cytosol] → 3-O-methyldopa [cytosol] + SAH [cytosol]. (No2), no gene assigned.
- 0.000280584 prot_P21964 [peroxisome] + pmet_HMR_6735 [cytosol] → SAH [cytosol] + salsoline [cytosol]. (No1), no gene assigned.
- 0.000280584 prot_Q8WZ04 [peroxisome] + pmet_HMR_6735 [cytosol] → SAH [cytosol] + salsoline [cytosol]. (No2), no gene assigned.
- 0.000280584 prot_P21964 [peroxisome] + pmet_HMR_6736 [cytosol] → N-methylsalsolinol [cytosol] + SAH [cytosol]. (No1), no gene assigned.
- 0.000280584 prot_Q8WZ04 [peroxisome] + pmet_HMR_6736 [cytosol] → N-methylsalsolinol [cytosol] + SAH [cytosol]. (No2), no gene assigned.
- 3.15657e-06 prot_Q8N6R0 [peroxisome] + pmet_HMR_6737 [cytosol] → (R)-1,2-dimethyl-5,6-dihydroxy-tetrahydroisoquinoline [cytosol] + SAH [cytosol]. (No1), no gene assigned.
- 3.15657e-06 prot_Q8WVM0 [peroxisome] + pmet_HMR_6737 [cytosol] → (R)-1,2-dimethyl-5,6-dihydroxy-tetrahydroisoquinoline [cytosol] + SAH [cytosol]. (No2), no gene assigned.
- 3.15657e-06 prot_Q13395 [peroxisome] + pmet_HMR_6737 [cytosol] → (R)-1,2-dimethyl-5,6-dihydroxy-tetrahydroisoquinoline [cytosol] + SAH [cytosol]. (No3), no gene assigned.
- 3.15657e-06 prot_Q7Z4G4 [peroxisome] + pmet_HMR_6737 [cytosol] → (R)-1,2-dimethyl-5,6-dihydroxy-tetrahydroisoquinoline [cytosol] + SAH [cytosol]. (No4), no gene assigned.
- 3.15657e-06 prot_Q9BUU2 [peroxisome] + pmet_HMR_6737 [cytosol] → (R)-1,2-dimethyl-5,6-dihydroxy-tetrahydroisoquinoline [cytosol] + SAH [cytosol]. (No5), no gene assigned.
- 3.15657e-06 prot_Q9UET6 [peroxisome] + pmet_HMR_6737 [cytosol] → (R)-1,2-dimethyl-5,6-dihydroxy-tetrahydroisoquinoline [cytosol] + SAH [cytosol]. (No6), no gene assigned.
- 3.15657e-06 prot_O43709 [peroxisome] + pmet_HMR_6737 [cytosol] → (R)-1,2-dimethyl-5,6-dihydroxy-tetrahydroisoquinoline [cytosol] + SAH [cytosol]. (No7), no gene assigned.
- 3.15657e-06 prot_Q96IZ6 [peroxisome] + pmet_HMR_6737 [cytosol] → (R)-1,2-dimethyl-5,6-dihydroxy-tetrahydroisoquinoline [cytosol] + SAH [cytosol]. (No8), no gene assigned.
- 3.15657e-06 prot_O14744 [peroxisome] + pmet_HMR_6737 [cytosol] → (R)-1,2-dimethyl-5,6-dihydroxy-tetrahydroisoquinoline [cytosol] + SAH [cytosol]. (No9), no gene assigned.
- 3.15657e-06 prot_Q9H867 [peroxisome] + pmet_HMR_6737 [cytosol] → (R)-1,2-dimethyl-5,6-dihydroxy-tetrahydroisoquinoline [cytosol] + SAH [cytosol]. (No10), no gene assigned.
- 3.15657e-06 prot_Q5TEU4 [peroxisome] + pmet_HMR_6737 [cytosol] → (R)-1,2-dimethyl-5,6-dihydroxy-tetrahydroisoquinoline [cytosol] + SAH [cytosol]. (No11), no gene assigned.
- 3.15657e-06 prot_Q8N3J2 [peroxisome] + pmet_HMR_6737 [cytosol] → (R)-1,2-dimethyl-5,6-dihydroxy-tetrahydroisoquinoline [cytosol] + SAH [cytosol]. (No12), no gene assigned.
- 3.15657e-06 prot_Q8TBK2 [peroxisome] + pmet_HMR_6737 [cytosol] → (R)-1,2-dimethyl-5,6-dihydroxy-tetrahydroisoquinoline [cytosol] + SAH [cytosol]. (No13), no gene assigned.
- 3.15657e-06 prot_P22087 [peroxisome] + pmet_HMR_6737 [cytosol] → (R)-1,2-dimethyl-5,6-dihydroxy-tetrahydroisoquinoline [cytosol] + SAH [cytosol]. (No14), no gene assigned.
- 3.15657e-06 prot_Q8IY81 [peroxisome] + pmet_HMR_6737 [cytosol] → (R)-1,2-dimethyl-5,6-dihydroxy-tetrahydroisoquinoline [cytosol] + SAH [cytosol]. (No15), no gene assigned.
- 3.15657e-06 prot_Q5HYK3 [peroxisome] + pmet_HMR_6737 [cytosol] → (R)-1,2-dimethyl-5,6-dihydroxy-tetrahydroisoquinoline [cytosol] + SAH [cytosol]. (No16), no gene assigned.
- 3.15657e-06 prot_Q9NR22 [peroxisome] + pmet_HMR_6737 [cytosol] → (R)-1,2-dimethyl-5,6-dihydroxy-tetrahydroisoquinoline [cytosol] + SAH [cytosol]. (No17), no gene assigned.
- 3.15657e-06 prot_P46087 [peroxisome] + pmet_HMR_6737 [cytosol] → (R)-1,2-dimethyl-5,6-dihydroxy-tetrahydroisoquinoline [cytosol] + SAH [cytosol]. (No18), no gene assigned.
- 3.15657e-06 prot_Q9Y5R4 [peroxisome] + pmet_HMR_6737 [cytosol] → (R)-1,2-dimethyl-5,6-dihydroxy-tetrahydroisoquinoline [cytosol] + SAH [cytosol]. (No19), no gene assigned.
- 3.15657e-06 prot_Q96CB9 [peroxisome] + pmet_HMR_6737 [cytosol] → (R)-1,2-dimethyl-5,6-dihydroxy-tetrahydroisoquinoline [cytosol] + SAH [cytosol]. (No20), no gene assigned.
- 0.0694444 prot_Q9NUP7 [peroxisome] + pmet_HMR_6737 [cytosol] → (R)-1,2-dimethyl-5,6-dihydroxy-tetrahydroisoquinoline [cytosol] + SAH [cytosol]. (No21), no gene assigned.
- 3.15657e-06 prot_Q9UI43 [peroxisome] + pmet_HMR_6737 [cytosol] → (R)-1,2-dimethyl-5,6-dihydroxy-tetrahydroisoquinoline [cytosol] + SAH [cytosol]. (No22), no gene assigned.
- 3.15657e-06 prot_Q96AZ1 [peroxisome] + pmet_HMR_6737 [cytosol] → (R)-1,2-dimethyl-5,6-dihydroxy-tetrahydroisoquinoline [cytosol] + SAH [cytosol]. (No23), no gene assigned.
- 3.15657e-06 prot_Q9H825 [peroxisome] + pmet_HMR_6737 [cytosol] → (R)-1,2-dimethyl-5,6-dihydroxy-tetrahydroisoquinoline [cytosol] + SAH [cytosol]. (No24), no gene assigned.
- 0.00771605 prot_Q99873 [peroxisome] + pmet_HMR_6737 [cytosol] → (R)-1,2-dimethyl-5,6-dihydroxy-tetrahydroisoquinoline [cytosol] + SAH [cytosol]. (No25), no gene assigned.
- 3.15657e-06 prot_Q92979 [peroxisome] + pmet_HMR_6737 [cytosol] → (R)-1,2-dimethyl-5,6-dihydroxy-tetrahydroisoquinoline [cytosol] + SAH [cytosol]. (No26), no gene assigned.
- 0.482133 prot_Q86W50 [peroxisome] + pmet_HMR_6737 [cytosol] → (R)-1,2-dimethyl-5,6-dihydroxy-tetrahydroisoquinoline [cytosol] + SAH [cytosol]. (No27), no gene assigned.
- 3.15657e-06 prot_Q96P11 [peroxisome] + pmet_HMR_6737 [cytosol] → (R)-1,2-dimethyl-5,6-dihydroxy-tetrahydroisoquinoline [cytosol] + SAH [cytosol]. (No28), no gene assigned.
- 3.15657e-06 prot_O43159 [peroxisome] + pmet_HMR_6737 [cytosol] → (R)-1,2-dimethyl-5,6-dihydroxy-tetrahydroisoquinoline [cytosol] + SAH [cytosol]. (No29), no gene assigned.
- 0.0277778 prot_Q9NVM4 [peroxisome] + pmet_HMR_6737 [cytosol] → (R)-1,2-dimethyl-5,6-dihydroxy-tetrahydroisoquinoline [cytosol] + SAH [cytosol]. (No30), no gene assigned.
- 3.15657e-06 prot_Q96RS0 [peroxisome] + pmet_HMR_6737 [cytosol] → (R)-1,2-dimethyl-5,6-dihydroxy-tetrahydroisoquinoline [cytosol] + SAH [cytosol]. (No31), no gene assigned.
- 3.15657e-06 prot_Q96BT7 [peroxisome] + pmet_HMR_6737 [cytosol] → (R)-1,2-dimethyl-5,6-dihydroxy-tetrahydroisoquinoline [cytosol] + SAH [cytosol]. (No32), no gene assigned.
- 3.15657e-06 prot_Q9NRN9 [peroxisome] + pmet_HMR_6737 [cytosol] → (R)-1,2-dimethyl-5,6-dihydroxy-tetrahydroisoquinoline [cytosol] + SAH [cytosol]. (No33), no gene assigned.
- 3.15657e-06 prot_Q8IXQ9 [peroxisome] + pmet_HMR_6737 [cytosol] → (R)-1,2-dimethyl-5,6-dihydroxy-tetrahydroisoquinoline [cytosol] + SAH [cytosol]. (No34), no gene assigned.
- 3.15657e-06 prot_Q5VZV1 [peroxisome] + pmet_HMR_6737 [cytosol] → (R)-1,2-dimethyl-5,6-dihydroxy-tetrahydroisoquinoline [cytosol] + SAH [cytosol]. (No35), no gene assigned.
- 0.00771605 prot_Q86X55 [peroxisome] + pmet_HMR_6737 [cytosol] → (R)-1,2-dimethyl-5,6-dihydroxy-tetrahydroisoquinoline [cytosol] + SAH [cytosol]. (No36), no gene assigned.
- 0.0455373 prot_Q9NRG4 [peroxisome] + pmet_HMR_6737 [cytosol] → (R)-1,2-dimethyl-5,6-dihydroxy-tetrahydroisoquinoline [cytosol] + SAH [cytosol]. (No37), no gene assigned.
- 3.15657e-06 prot_Q8WXB1 [peroxisome] + pmet_HMR_6737 [cytosol] → (R)-1,2-dimethyl-5,6-dihydroxy-tetrahydroisoquinoline [cytosol] + SAH [cytosol]. (No38), no gene assigned.
- 0.00248016 prot_O60344 [peroxisome] + pmet_HMR_6737 [cytosol] → (R)-1,2-dimethyl-5,6-dihydroxy-tetrahydroisoquinoline [cytosol] + SAH [cytosol]. (No39), no gene assigned.
- 3.15657e-06 prot_Q8TBZ6 [peroxisome] + pmet_HMR_6737 [cytosol] → (R)-1,2-dimethyl-5,6-dihydroxy-tetrahydroisoquinoline [cytosol] + SAH [cytosol]. (No40), no gene assigned.
- 0.482133 prot_Q9HCE5 [peroxisome] + pmet_HMR_6737 [cytosol] → (R)-1,2-dimethyl-5,6-dihydroxy-tetrahydroisoquinoline [cytosol] + SAH [cytosol]. (No41), no gene assigned.
- 3.15657e-06 prot_Q7L2J0 [peroxisome] + pmet_HMR_6737 [cytosol] → (R)-1,2-dimethyl-5,6-dihydroxy-tetrahydroisoquinoline [cytosol] + SAH [cytosol]. (No42), no gene assigned.
- 3.15657e-06 prot_Q8WVE0 [peroxisome] + pmet_HMR_6737 [cytosol] → (R)-1,2-dimethyl-5,6-dihydroxy-tetrahydroisoquinoline [cytosol] + SAH [cytosol]. (No43), no gene assigned.
- 3.15657e-06 prot_Q9Y5N5 [peroxisome] + pmet_HMR_6737 [cytosol] → (R)-1,2-dimethyl-5,6-dihydroxy-tetrahydroisoquinoline [cytosol] + SAH [cytosol]. (No44), no gene assigned.
- 0.00771605 prot_P55345 [peroxisome] + pmet_HMR_6737 [cytosol] → (R)-1,2-dimethyl-5,6-dihydroxy-tetrahydroisoquinoline [cytosol] + SAH [cytosol]. (No45), no gene assigned.
- 3.15657e-06 prot_Q6IPR3 [peroxisome] + pmet_HMR_6737 [cytosol] → (R)-1,2-dimethyl-5,6-dihydroxy-tetrahydroisoquinoline [cytosol] + SAH [cytosol]. (No46), no gene assigned.
- 3.15657e-06 prot_Q9H5Q4 [peroxisome] + pmet_HMR_6737 [cytosol] → (R)-1,2-dimethyl-5,6-dihydroxy-tetrahydroisoquinoline [cytosol] + SAH [cytosol]. (No47), no gene assigned.
- 3.15657e-06 prot_Q86XK2 [peroxisome] + pmet_HMR_6737 [cytosol] → (R)-1,2-dimethyl-5,6-dihydroxy-tetrahydroisoquinoline [cytosol] + SAH [cytosol]. (No48), no gene assigned.
- 3.15657e-06 prot_Q6P1Q9 [peroxisome] + pmet_HMR_6737 [cytosol] → (R)-1,2-dimethyl-5,6-dihydroxy-tetrahydroisoquinoline [cytosol] + SAH [cytosol]. (No49), no gene assigned.
- 3.15657e-06 prot_Q6PF06 [peroxisome] + pmet_HMR_6737 [cytosol] → (R)-1,2-dimethyl-5,6-dihydroxy-tetrahydroisoquinoline [cytosol] + SAH [cytosol]. (No50), no gene assigned.
- 3.15657e-06 prot_Q86VU5 [peroxisome] + pmet_HMR_6737 [cytosol] → (R)-1,2-dimethyl-5,6-dihydroxy-tetrahydroisoquinoline [cytosol] + SAH [cytosol]. (No51), no gene assigned.
- 3.15657e-06 prot_Q9H7H0 [peroxisome] + pmet_HMR_6737 [cytosol] → (R)-1,2-dimethyl-5,6-dihydroxy-tetrahydroisoquinoline [cytosol] + SAH [cytosol]. (No52), no gene assigned.
- 1.41723e-07 prot_O60294 [peroxisome] + pmet_HMR_6737 [cytosol] → (R)-1,2-dimethyl-5,6-dihydroxy-tetrahydroisoquinoline [cytosol] + SAH [cytosol]. (No53), no gene assigned.
- 3.15657e-06 prot_A6NJ78 [peroxisome] + pmet_HMR_6737 [cytosol] → (R)-1,2-dimethyl-5,6-dihydroxy-tetrahydroisoquinoline [cytosol] + SAH [cytosol]. (No54), no gene assigned.
- 3.15657e-06 prot_Q6UX53 [peroxisome] + pmet_HMR_6737 [cytosol] → (R)-1,2-dimethyl-5,6-dihydroxy-tetrahydroisoquinoline [cytosol] + SAH [cytosol]. (No55), no gene assigned.
- 3.15657e-06 prot_O95568 [peroxisome] + pmet_HMR_6737 [cytosol] → (R)-1,2-dimethyl-5,6-dihydroxy-tetrahydroisoquinoline [cytosol] + SAH [cytosol]. (No56), no gene assigned.
- 3.15657e-06 prot_Q9HC36 [peroxisome] + pmet_HMR_6737 [cytosol] → (R)-1,2-dimethyl-5,6-dihydroxy-tetrahydroisoquinoline [cytosol] + SAH [cytosol]. (No57), no gene assigned.
- 3.15657e-06 prot_Q7L0Y3 [peroxisome] + pmet_HMR_6737 [cytosol] → (R)-1,2-dimethyl-5,6-dihydroxy-tetrahydroisoquinoline [cytosol] + SAH [cytosol]. (No58), no gene assigned.
- 3.15657e-06 prot_Q9H649 [peroxisome] + pmet_HMR_6737 [cytosol] → (R)-1,2-dimethyl-5,6-dihydroxy-tetrahydroisoquinoline [cytosol] + SAH [cytosol]. (No59), no gene assigned.
- 3.15657e-06 prot_Q8NE18 [peroxisome] + pmet_HMR_6737 [cytosol] → (R)-1,2-dimethyl-5,6-dihydroxy-tetrahydroisoquinoline [cytosol] + SAH [cytosol]. (No60), no gene assigned.
- 3.15657e-06 prot_Q8IYT2 [peroxisome] + pmet_HMR_6737 [cytosol] → (R)-1,2-dimethyl-5,6-dihydroxy-tetrahydroisoquinoline [cytosol] + SAH [cytosol]. (No61), no gene assigned.
- 3.15657e-06 prot_Q86XA0 [peroxisome] + pmet_HMR_6737 [cytosol] → (R)-1,2-dimethyl-5,6-dihydroxy-tetrahydroisoquinoline [cytosol] + SAH [cytosol]. (No62), no gene assigned.
- 0.0455373 prot_Q9H9B1 [peroxisome] + pmet_HMR_6737 [cytosol] → (R)-1,2-dimethyl-5,6-dihydroxy-tetrahydroisoquinoline [cytosol] + SAH [cytosol]. (No63), no gene assigned.
- 0.0455373 prot_Q9NQR1 [peroxisome] + pmet_HMR_6737 [cytosol] → (R)-1,2-dimethyl-5,6-dihydroxy-tetrahydroisoquinoline [cytosol] + SAH [cytosol]. (No64), no gene assigned.
- 3.15657e-06 prot_O60678 [peroxisome] + pmet_HMR_6737 [cytosol] → (R)-1,2-dimethyl-5,6-dihydroxy-tetrahydroisoquinoline [cytosol] + SAH [cytosol]. (No65), no gene assigned.
- 3.15657e-06 prot_Q9H8H3 [peroxisome] + pmet_HMR_6737 [cytosol] → (R)-1,2-dimethyl-5,6-dihydroxy-tetrahydroisoquinoline [cytosol] + SAH [cytosol]. (No66), no gene assigned.
- 3.15657e-06 prot_Q7Z5W3 [peroxisome] + pmet_HMR_6737 [cytosol] → (R)-1,2-dimethyl-5,6-dihydroxy-tetrahydroisoquinoline [cytosol] + SAH [cytosol]. (No67), no gene assigned.
- 3.15657e-06 prot_A6NHQ2 [peroxisome] + pmet_HMR_6737 [cytosol] → (R)-1,2-dimethyl-5,6-dihydroxy-tetrahydroisoquinoline [cytosol] + SAH [cytosol]. (No68), no gene assigned.
- 0.00771605 prot_Q96LA8 [peroxisome] + pmet_HMR_6737 [cytosol] → (R)-1,2-dimethyl-5,6-dihydroxy-tetrahydroisoquinoline [cytosol] + SAH [cytosol]. (No69), no gene assigned.
- 3.15657e-06 prot_Q5JPI9 [peroxisome] + pmet_HMR_6737 [cytosol] → (R)-1,2-dimethyl-5,6-dihydroxy-tetrahydroisoquinoline [cytosol] + SAH [cytosol]. (No70), no gene assigned.
- 0.0455373 prot_Q96KQ7 [peroxisome] + pmet_HMR_6737 [cytosol] → (R)-1,2-dimethyl-5,6-dihydroxy-tetrahydroisoquinoline [cytosol] + SAH [cytosol]. (No71), no gene assigned.
- 3.15657e-06 prot_Q9UIC8 [peroxisome] + pmet_HMR_6737 [cytosol] → (R)-1,2-dimethyl-5,6-dihydroxy-tetrahydroisoquinoline [cytosol] + SAH [cytosol]. (No72), no gene assigned.
- 3.15657e-06 prot_Q8TCB7 [peroxisome] + pmet_HMR_6737 [cytosol] → (R)-1,2-dimethyl-5,6-dihydroxy-tetrahydroisoquinoline [cytosol] + SAH [cytosol]. (No73), no gene assigned.
- 3.15657e-06 prot_A8MUP2 [peroxisome] + pmet_HMR_6737 [cytosol] → (R)-1,2-dimethyl-5,6-dihydroxy-tetrahydroisoquinoline [cytosol] + SAH [cytosol]. (No74), no gene assigned.
- 3.15657e-06 prot_Q8TEA1 [peroxisome] + pmet_HMR_6737 [cytosol] → (R)-1,2-dimethyl-5,6-dihydroxy-tetrahydroisoquinoline [cytosol] + SAH [cytosol]. (No75), no gene assigned.
- 3.15657e-06 prot_Q9P272 [peroxisome] + pmet_HMR_6737 [cytosol] → (R)-1,2-dimethyl-5,6-dihydroxy-tetrahydroisoquinoline [cytosol] + SAH [cytosol]. (No76), no gene assigned.
- 0.000280584 prot_P21964 [peroxisome] + pmet_HMR_6739 [cytosol] → SAH [cytosol] + salsoline-1-carboxylate [cytosol]. (No1), no gene assigned.
- 0.000280584 prot_Q8WZ04 [peroxisome] + pmet_HMR_6739 [cytosol] → SAH [cytosol] + salsoline-1-carboxylate [cytosol]. (No2), no gene assigned.
- salsolinol-1-carboxylate [cytosol] + 0.000112007 prot_P20711 [peroxisome] → 1,2-dehydrosalsolinol [cytosol] + CO2 [cytosol] + 2 H+ [cytosol]. (No1), no gene assigned.
- 1.49343e-05 prot_P27338 [peroxisome] + pmet_HMR_6745 [cytosol] → 3,4-dihydroxymandelaldehyde [cytosol] + H2O2 [cytosol] + methylamine [cytosol]. (No1), no gene assigned.
- 1.49343e-05 prot_P21397 [peroxisome] + pmet_HMR_6745 [cytosol] → 3,4-dihydroxymandelaldehyde [cytosol] + H2O2 [cytosol] + methylamine [cytosol]. (No2), no gene assigned.
- 0.000280584 prot_P21964 [peroxisome] + pmet_HMR_6746 [cytosol] → L-metanephrine [cytosol] + SAH [cytosol]. (No1), no gene assigned.
- 0.000280584 prot_Q8WZ04 [peroxisome] + pmet_HMR_6746 [cytosol] → L-metanephrine [cytosol] + SAH [cytosol]. (No2), no gene assigned.
- 1.49343e-05 prot_P27338 [peroxisome] + pmet_HMR_6747 [cytosol] → 3-methoxy-4-hydroxyphenylglycolaldehyde [cytosol] + H2O2 [cytosol] + methylamine [cytosol]. (No1), no gene assigned.
- 1.49343e-05 prot_P21397 [peroxisome] + pmet_HMR_6747 [cytosol] → 3-methoxy-4-hydroxyphenylglycolaldehyde [cytosol] + H2O2 [cytosol] + methylamine [cytosol]. (No2), no gene assigned.
- 5.24109e-06 prot_P43353 [peroxisome] + pmet_HMR_6748 [cytosol] → H+ [cytosol] + NADH [cytosol] + vanillylmandelate [cytosol]. (No1), no gene assigned.
- 5.24109e-06 prot_P30838 [peroxisome] + pmet_HMR_6748 [cytosol] → H+ [cytosol] + NADH [cytosol] + vanillylmandelate [cytosol]. (No2), no gene assigned.
- 5.24109e-06 prot_P48448 [peroxisome] + pmet_HMR_6748 [cytosol] → H+ [cytosol] + NADH [cytosol] + vanillylmandelate [cytosol]. (No3), no gene assigned.
- 5.24109e-06 prot_P47895 [peroxisome] + pmet_HMR_6748 [cytosol] → H+ [cytosol] + NADH [cytosol] + vanillylmandelate [cytosol]. (No4), no gene assigned.
- 5.24109e-06 prot_P43353 [peroxisome] + pmet_HMR_6749 [cytosol] → H+ [cytosol] + NADPH [cytosol] + vanillylmandelate [cytosol]. (No1), no gene assigned.
- 5.24109e-06 prot_P30838 [peroxisome] + pmet_HMR_6749 [cytosol] → H+ [cytosol] + NADPH [cytosol] + vanillylmandelate [cytosol]. (No2), no gene assigned.
- 5.24109e-06 prot_P48448 [peroxisome] + pmet_HMR_6749 [cytosol] → H+ [cytosol] + NADPH [cytosol] + vanillylmandelate [cytosol]. (No3), no gene assigned.
- 5.24109e-06 prot_P47895 [peroxisome] + pmet_HMR_6749 [cytosol] → H+ [cytosol] + NADPH [cytosol] + vanillylmandelate [cytosol]. (No4), no gene assigned.
- 0.000280584 prot_P21964 [peroxisome] + pmet_HMR_6750 [cytosol] → normetanephrine [cytosol] + SAH [cytosol]. (No1), no gene assigned.
- 0.000280584 prot_Q8WZ04 [peroxisome] + pmet_HMR_6750 [cytosol] → normetanephrine [cytosol] + SAH [cytosol]. (No2), no gene assigned.
- 1.49343e-05 prot_P27338 [peroxisome] + pmet_HMR_6751 [cytosol] → 3-methoxy-4-hydroxyphenylglycolaldehyde [cytosol] + H2O2 [cytosol] + NH3 [cytosol]. (No1), no gene assigned.
- 1.49343e-05 prot_P21397 [peroxisome] + pmet_HMR_6751 [cytosol] → 3-methoxy-4-hydroxyphenylglycolaldehyde [cytosol] + H2O2 [cytosol] + NH3 [cytosol]. (No2), no gene assigned.
- 1.49343e-05 prot_P27338 [peroxisome] + pmet_HMR_6752 [cytosol] → 3,4-dihydroxymandelaldehyde [cytosol] + H2O2 [cytosol] + NH3 [cytosol]. (No1), no gene assigned.
- 1.49343e-05 prot_P21397 [peroxisome] + pmet_HMR_6752 [cytosol] → 3,4-dihydroxymandelaldehyde [cytosol] + H2O2 [cytosol] + NH3 [cytosol]. (No2), no gene assigned.
- 5.24109e-06 prot_P43353 [peroxisome] + pmet_HMR_6753 [cytosol] → 3,4-dihydroxymandelate [cytosol] + H+ [cytosol] + NADH [cytosol]. (No1), no gene assigned.
- 5.24109e-06 prot_P30838 [peroxisome] + pmet_HMR_6753 [cytosol] → 3,4-dihydroxymandelate [cytosol] + H+ [cytosol] + NADH [cytosol]. (No2), no gene assigned.
- 5.24109e-06 prot_P48448 [peroxisome] + pmet_HMR_6753 [cytosol] → 3,4-dihydroxymandelate [cytosol] + H+ [cytosol] + NADH [cytosol]. (No3), no gene assigned.
- 5.24109e-06 prot_P47895 [peroxisome] + pmet_HMR_6753 [cytosol] → 3,4-dihydroxymandelate [cytosol] + H+ [cytosol] + NADH [cytosol]. (No4), no gene assigned.
- 5.24109e-06 prot_P43353 [peroxisome] + pmet_HMR_6754 [cytosol] → 3,4-dihydroxymandelate [cytosol] + H+ [cytosol] + NADPH [cytosol]. (No1), no gene assigned.
- 5.24109e-06 prot_P30838 [peroxisome] + pmet_HMR_6754 [cytosol] → 3,4-dihydroxymandelate [cytosol] + H+ [cytosol] + NADPH [cytosol]. (No2), no gene assigned.
- 5.24109e-06 prot_P48448 [peroxisome] + pmet_HMR_6754 [cytosol] → 3,4-dihydroxymandelate [cytosol] + H+ [cytosol] + NADPH [cytosol]. (No3), no gene assigned.
- 5.24109e-06 prot_P47895 [peroxisome] + pmet_HMR_6754 [cytosol] → 3,4-dihydroxymandelate [cytosol] + H+ [cytosol] + NADPH [cytosol]. (No4), no gene assigned.
- 0.000280584 prot_P21964 [peroxisome] + pmet_HMR_6755 [cytosol] → SAH [cytosol] + vanillylmandelate [cytosol]. (No1), no gene assigned.
- 0.000280584 prot_Q8WZ04 [peroxisome] + pmet_HMR_6755 [cytosol] → SAH [cytosol] + vanillylmandelate [cytosol]. (No2), no gene assigned.
- 0.00406108 prot_Q8IWW8 [peroxisome] + pmet_HMR_6756 [cytosol] → 3,4-dihydroxyphenylethyleneglycol [cytosol] + NAD+ [cytosol]. (No1), no gene assigned.
- 1.12918e-06 prot_P28332 [peroxisome] + pmet_HMR_6756 [cytosol] → 3,4-dihydroxyphenylethyleneglycol [cytosol] + NAD+ [cytosol]. (No2), no gene assigned.
- 1.12918e-06 prot_P07327 [peroxisome] + pmet_HMR_6756 [cytosol] → 3,4-dihydroxyphenylethyleneglycol [cytosol] + NAD+ [cytosol]. (No3), no gene assigned.
- 1.12918e-06 prot_P40394 [peroxisome] + pmet_HMR_6756 [cytosol] → 3,4-dihydroxyphenylethyleneglycol [cytosol] + NAD+ [cytosol]. (No4), no gene assigned.
- 1.12918e-06 prot_P00325 [peroxisome] + pmet_HMR_6756 [cytosol] → 3,4-dihydroxyphenylethyleneglycol [cytosol] + NAD+ [cytosol]. (No5), no gene assigned.
- 3.85802e-09 prot_P11766 [peroxisome] + pmet_HMR_6756 [cytosol] → 3,4-dihydroxyphenylethyleneglycol [cytosol] + NAD+ [cytosol]. (No6), no gene assigned.